"'Nostoc azollae' 0708" (bernardnguyen/RetSynth): Pentose and glucuronate interconversions
Organism: 'Nostoc azollae' 0708
5 reactions and 9 genes.
The model file names no subsystems; reactions are grouped by the subsystem or pathway that their identifiers have in BiGG, VMH, KEGG or MetaCyc, so a group may be only a fragment of its pathway.

reaction | equation | compartment | EC | gene rule | PMID
L-Arabinose aldose-ketose-isomerase | L-Arabinose <-> L-Ribulose | cytosol | 5.3.1.4 | 551115_._6_._peg_._632 or 551115_._6_._peg_._901 | -
D-xylose aldose-ketose-isomerase | Xylose <-> D-Lyxulose | cytosol | 5.3.1.5 | 551115_._6_._peg_._3656 or 551115_._6_._peg_._4097 | -
UTP:alpha-D-glucose-1-phosphate uridylyltransferase | UTP + Glucose-1-phosphate <-> PPi + UDP-glucose | cytosol | 2.7.7.9 | 551115_._6_._peg_._5408 or 551115_._6_._peg_._5409 or 551115_._6_._peg_._5410 | -
UDP-glucose:NAD+ 6-oxidoreductase | H2O + 2 NAD + UDP-glucose <-> 2 NADH + 3 H+ + UDPglucuronate | cytosol | 1.1.1.22 | 551115_._6_._peg_._3476 | -
L-xylulose 1-phosphate glycolaldehyde-lyase (glycerone-phosphate-forming) | L-Xylulose 1-phosphate <-> Glycerone-phosphate + Glycolaldehyde | cytosol | 4.1.2.19 | 551115_._6_._peg_._2427 | -